Path2Models BMID000000141222: Valine, leucine and isoleucine degradation
Organism: Geobacillus sp. (strain Y412MC61)
31 reactions and 50 genes.
The model assigns no subsystems; reactions are grouped by the KEGG pathway of their KEGG reaction, so a group may be only a fragment of its pathway. Arrows are two-way because the pipeline did not curate directions.

1. Acetyl-CoA:acetyl-CoA C-acetyltransferase (MNXR341_i), EC 2.3.1.16, 2.3.1.9
   CoA + acetoacetyl-CoA(4-) <-> 2 acetyl-CoA(4-)  (intracellular)
   Genes: GYMC61_2110 or GYMC61_2284 or GYMC61_2498 or GYMC61_3453

2. (S)-3-hydroxy-3-methylglutaryl-CoA acetoacetate-lyase (acetyl-CoA-forming) (MNXR2984_i), EC 4.1.3.4
   acetoacetate + acetyl-CoA(4-) <-> (3S)-3-hydroxy-3-methylglutaryl-CoA(5-)  (intracellular)
   Genes: GYMC61_2443 or GYMC61_3564 or MetaCyc_GI3L_2537_MONOMER

3. (S)-3-Hydroxy-3-methylglutaryl-CoA hydro-lyase (trans-3-methylglutaconyl-CoA-forming) (MNXR31881_i), EC 4.2.1.18
   H2O + 3-methylglutaconyl-CoA <-> (3S)-3-hydroxy-3-methylglutaryl-CoA(5-)  (intracellular)
   Genes: MetaCyc_GI3L_2538_MONOMER

4. acetyl-CoA:propanoyl-CoA 2-C-acetyltransferase (MNXR342_i), EC 2.3.1.16, 2.3.1.9
   CoA + 2-methylacetoacetyl-CoA(4-) <-> acetyl-CoA(4-) + propionyl-CoA(4-)  (intracellular)
   Genes: GYMC61_3087

5. Propanoyl-CoA:carbon-dioxide ligase (ADP-forming) (MNXR4384_i), EC 6.4.1.3
   H(+) + (S)-methylmalonyl-CoA(5-) + ADP + phosphate <-> ATP + bicarbonate + propionyl-CoA(4-)  (intracellular)
   Genes: GYMC61_0307

6. (S)-Methylmalonate semialdehyde:NAD+ oxidoreductase (CoA-propanoylating) (MNXR3609_i), EC 1.2.1.27
   CoA + NAD(+) + (S)-methylmalonate semialdehyde <-> NADH(2-) + CO(2) + propionyl-CoA(4-)  (intracellular)
   Genes: GYMC61_2217 or GYMC61_2801

7. R07603 (MNXR60447_i), EC 1.2.4.4
   2 H(+) + (S)-3-methyl-2-oxovalerate + Thiamine diphosphate <-> CO(2) + 2-Methyl-1-hydroxybutyl-TPP  (intracellular)
   Genes: GYMC61_0265 or GYMC61_0266 or GYMC61_0264 or GYMC61_0267 or GYMC61_1835

8. R07604 (MNXR60448_i), EC 1.2.4.4
   H(+) + [Dihydrolipoyllysine-residue (2-methylpropanoyl)transferase] S-(2-methylbutanoyl)dihydrolipoyllysine + Thiamine diphosphate <-> 2-Methyl-1-hydroxybutyl-TPP + Enzyme N6-(lipoyl)lysine  (intracellular)
   Genes: GYMC61_0265 or GYMC61_0266 or GYMC61_0264 or GYMC61_0267 or GYMC61_1835

9. enzyme N6-(dihydrolipoyl)lysine:NAD+ oxidoreductase (MNXR60456_i), EC 1.8.1.4
   H(+) + NADH(2-) + Enzyme N6-(lipoyl)lysine <-> dihydrolipoylprotein + NAD(+)  (intracellular)
   Genes: GYMC61_0264 or GYMC61_1835 or GYMC61_1796 or GYMC61_1797 or GYMC61_2090 or GYMC61_2091 or GYMC61_0265 or GYMC61_0266 or GYMC61_0267 or GYMC61_1517 or GYMC61_1518 or GYMC61_1519 or GYMC61_1832 or GYMC61_1833 or GYMC61_1834 or GYMC61_2852 or GYMC61_2853 or GYMC61_3318 or GYMC61_3319 or GYMC61_3320

10. (S)-2-methylbutanoyl-CoA:enzyme N6-(dihydrolipoyl)lysine S-(2-methylbutanoyl)transferase (MNXR59455_i), EC 2.3.1.168
   dihydrolipoylprotein + 2-methylbutanoyl-CoA <-> CoA + [Dihydrolipoyllysine-residue (2-methylpropanoyl)transferase] S-(2-methylbutanoyl)dihydrolipoyllysine  (intracellular)
   Genes: GYMC61_0267 or GYMC61_0264 or GYMC61_0265 or GYMC61_0266 or GYMC61_1835

11. 2-methylpropanoyl-CoA:enzyme N6-(dihydrolipoyl)lysine S-(2-methylpropanoyl)transferase (MNXR15106_i), EC 2.3.1.168
   dihydrolipoylprotein + isobutyryl-CoA <-> CoA + [Dihydrolipoyllysine-residue (2-methylpropanoyl)transferase] S-(2-methylpropanoyl)dihydrolipoyllysine  (intracellular)
   Genes: GYMC61_0267

12. R07600 (MNXR60444_i), EC 1.2.4.4
   H(+) + [Dihydrolipoyllysine-residue (2-methylpropanoyl)transferase] S-(2-methylpropanoyl)dihydrolipoyllysine + Thiamine diphosphate <-> 2-Methyl-1-hydroxypropyl-TPP + Enzyme N6-(lipoyl)lysine  (intracellular)
   Genes: GYMC61_0265 or GYMC61_0266

13. R07599 (MNXR60443_i), EC 1.2.4.4
   2 H(+) + 3-methyl-2-oxobutanoate + Thiamine diphosphate <-> CO(2) + 2-Methyl-1-hydroxypropyl-TPP  (intracellular)
   Genes: GYMC61_0265 or GYMC61_0266

14. R07601 (MNXR60445_i), EC 1.2.4.4
   2 H(+) + 4-methyl-2-oxopentanoate + Thiamine diphosphate <-> CO(2) + 3-Methyl-1-hydroxybutyl-TPP  (intracellular)
   Genes: GYMC61_0265 or GYMC61_0266

15. R07602 (MNXR60446_i), EC 1.2.4.4
   H(+) + [Dihydrolipoyllysine-residue (2-methylpropanoyl)transferase] S-(3-methylbutanoyl)dihydrolipoyllysine + Thiamine diphosphate <-> 3-Methyl-1-hydroxybutyl-TPP + Enzyme N6-(lipoyl)lysine  (intracellular)
   Genes: GYMC61_0265 or GYMC61_0266

16. 3-methylbutanoyl-CoA:enzyme N6-(dihydrolipoyl)lysine S-(3-methylbutanoyl)transferase (MNXR15557_i), EC 2.3.1.168
   dihydrolipoylprotein + isovaleryl-CoA <-> CoA + [Dihydrolipoyllysine-residue (2-methylpropanoyl)transferase] S-(3-methylbutanoyl)dihydrolipoyllysine  (intracellular)
   Genes: GYMC61_0267

17. (3R)-beta-leucine:NAD+ oxidoreductase(deaminating) (MNXR15507_i), EC 1.4.1.9
   H2O + (3R)-beta-leucine zwitterion + NAD(+) <-> H(+) + NADH(2-) + NH4(+) + 3-oxo-4-methylpentanoate  (intracellular)
   Genes: GYMC61_0262

18. L-leucine:NAD+ oxidoreductase (deaminating) (MNXR5732_i), EC 1.4.1.9
   H(+) + NADH(2-) + NH4(+) + 4-methyl-2-oxopentanoate <-> L-leucine zwitterion + H2O + NAD(+)  (intracellular)
   Genes: GYMC61_0262 or GYMC61_0853

19. L-Leucine:2-oxoglutarate aminotransferase (MNXR31792_i), EC 2.6.1.42, 2.6.1.6, 2.6.1.67
   4-methyl-2-oxopentanoate + L-glutamate <-> L-leucine zwitterion + 2-oxoglutarate  (intracellular)
   Genes: GYMC61_0853 or GYMC61_0262 or MetaCyc_GI3L_905_MONOMER

20. L-Valine:2-oxoglutarate aminotransferase (MNXR32586_i), EC 2.6.1.42, 2.6.1.6
   3-methyl-2-oxobutanoate + L-glutamate <-> L-valine zwitterion + 2-oxoglutarate  (intracellular)
   Genes: GYMC61_0853 or GYMC61_0262 or MetaCyc_GI3L_905_MONOMER

21. L-Isoleucine:2-oxoglutarate aminotransferase (MNXR31743_i), EC 2.6.1.42, 2.6.1.67
   2-oxoglutarate + L-isoleucine zwitterion <-> (S)-3-methyl-2-oxovalerate + L-glutamate  (intracellular)
   Genes: GYMC61_0853 or GYMC61_0262 or MetaCyc_GI3L_905_MONOMER

22. L-Isoleucine:oxygen oxidoreductase (deaminating) (MNXR5949_i), EC 1.4.3.2
   H2O + L-isoleucine zwitterion + dioxygen <-> NH4(+) + hydrogen peroxide + (S)-3-methyl-2-oxovalerate  (intracellular)
   Genes: GYMC61_0853

23. L-Valine:NAD+ oxidoreductase(deaminating) (MNXR14818_i), EC 1.4.1.23, 1.4.1.9
   H(+) + NADH(2-) + NH4(+) + 3-methyl-2-oxobutanoate <-> L-valine zwitterion + H2O + NAD(+)  (intracellular)
   Genes: GYMC61_0262 or GYMC61_0853

24. (S)-Methylmalonate semialdehyde:NAD+ oxidoreductase (MNXR15472_i), EC 1.2.1.3
   H2O + NAD(+) + (S)-methylmalonate semialdehyde <-> 2 H(+) + NADH(2-) + methylmalonate(2-)  (intracellular)
   Genes: GYMC61_1054 or GYMC61_1253 or GYMC61_2307 or GYMC61_3296

25. 3-Hydroxy-2-methylpropanoate:NAD+ oxidoreductase (MNXR2960_i), EC 1.1.1.31, 1.1.1.35
   3-hydroxy-2-isobutyrate + NAD(+) <-> H(+) + NADH(2-) + (S)-methylmalonate semialdehyde  (intracellular)
   Genes: GYMC61_1800 or GYMC61_2366 or MetaCyc_GI3L_2460_MONOMER

26. L-3-amino-isobutanoate:2-oxoglutarate aminotransferase (MNXR30457_i), EC 2.6.1.22
   2-oxoglutarate + (S)-3-aminoisobutyric acid zwitterion <-> L-glutamate + (S)-methylmalonate semialdehyde  (intracellular)
   Genes: GYMC61_2755 or MetaCyc_GI3L_2861_MONOMER

27. (R)-Methylmalonyl-CoA CoA-carbonylmutase (MNXR3604_i), EC 5.4.99.2
   succinyl-CoA(5-) <-> (R)-methylmalonyl-CoA(5-)  (intracellular)
   Genes: GYMC61_0278 or GYMC61_0279 or GYMC61_3448

28. Methylmalonyl-CoA epimerase (MNXR3601_i), EC 5.1.99.1
   (R)-methylmalonyl-CoA(5-) <-> (S)-methylmalonyl-CoA(5-)  (intracellular)
   Genes: GYMC61_0306

29. 2-methylpropanoyl-CoA:(acceptor) 2,3-oxidoreductase (MNXR59384_i), EC 1.3.8.1, 1.3.8.7, 1.3.99.-, 1.3.99.12
   AH2 + methacrylyl-CoA <-> isobutyryl-CoA + an oxidized electron acceptor  (intracellular)
   Genes: GYMC61_0736 or GYMC61_1801

30. (S)-2-methylbutanoyl-CoA:acceptor 2,3-oxidoreductase (MNXR57763_i), EC 1.3.8.1, 1.3.8.7, 1.3.99.12, 1.3.99.2, 1.3.99.3
   AH2 + 2-methylbut-2-enoyl-CoA <-> 2-methylbutanoyl-CoA + an oxidized electron acceptor  (intracellular)
   Genes: GYMC61_0736 or GYMC61_1801

31. 3-methylbutanoyl-CoA:(acceptor) 2,3-oxidoreductase (MNXR54968_i), EC 1.3.8.4, 1.3.8.7, 1.3.99.10, 1.3.99.3
   H(+) + isovaleryl-CoA + FAD <-> H(+) + FADH2 + 3-methylbut-2-enoyl-CoA  (intracellular)
   Genes: GYMC61_0736 or GYMC61_1801